Lipopolysaccharide biosynthesis - Mucilaginibacter sp. 21P
KEGG pathway mug00540
Organism: Mucilaginibacter sp. 21P (Prokaryotes > Bacteria > Bacteroidota > Mucilaginibacter)
Genes are placed on KEGG's reference pathway by orthology. The organism may not use every step.
Only part of this genome's gene assignments is listed here.
Class: Metabolism > Glycan biosynthesis and metabolism

## Reactions
- UDP-N-acetyl-alpha-D-glucosamine => UDP-3-O-(3-hydroxytetradecanoyl)-N-acetylglucosamine. (3R)-3-Hydroxytetradecanoyl-[acyl-carrier protein] + UDP-N-acetyl-alpha-D-glucosamine <=> Acyl-carrier protein + UDP-3-O-(3-hydroxytetradecanoyl)-N-acetylglucosamine (R04567, EC 2.3.1.129). Catalysed by UDP-N-acetylglucosamine acyltransferase: lpxA (INP83_03805).
- UDP-2,3-bis(3-hydroxytetradecanoyl)glucosamine + Lipid X => Lipid A disaccharide. UDP-2,3-bis(3-hydroxytetradecanoyl)glucosamine + Lipid X <=> UDP + Lipid A disaccharide (R04606, EC 2.4.1.182). Catalysed by lipid-A-disaccharide synthase: lpxB (INP83_20400).
- Lipid A disaccharide => 2,3,2'3'-Tetrakis(3-hydroxytetradecanoyl)-D-glucosaminyl-1,6-beta-D-glucosamine 1,4'-bisphosphate. ATP + Lipid A disaccharide <=> ADP + 2,3,2'3'-Tetrakis(3-hydroxytetradecanoyl)-D-glucosaminyl-1,6-beta-D-glucosamine 1,4'-bisphosphate (R04657, EC 2.7.1.130). Catalysed by tetraacyldisaccharide 4'-kinase: lpxK (INP83_20140).
